Gut microbiome atlas model msp_1336: Terpenoid backbone biosynthesis
Organism: Anaerococcus obesiensis == vaginalis (metagenomic species pangenome msp_1336)
16 reactions.
The model file names no subsystems; reactions are grouped by the subsystem or pathway that their identifiers have in BiGG, VMH, KEGG or MetaCyc, so a group may be only a fragment of its pathway.

1. (R)-Mevalonate:NAD+ oxidoreductase (CoA-acetylating), EC 1.1.1.88
   2 NAD + CoA + Mevalonic acid <=> 2 NADH + 2 H+ + HMG-CoA  (cytosol)

2. ATP:(R)-mevalonate 5-phosphotransferase, EC 2.7.1.36
   ATP + Mevalonic acid => ADP + 5-phosphomevalonate  (cytosol)

3. ATP:(R)-5-phosphomevalonate phosphotransferase, EC 2.7.4.2
   ATP + 5-phosphomevalonate <=> ADP + 5-diphosphomevalonate  (cytosol)

4. ATP:(R)-5-diphosphomevalonate carboxy-lyase (dehydrating), EC 4.1.1.33
   ATP + 5-diphosphomevalonate => ADP + Phosphate + CO2 + Isopentenyldiphosphate  (cytosol)

5. Isopentenyl-diphosphate delta3-delta2-isomerase, EC 5.3.3.2
   Isopentenyldiphosphate <=> DMAPP  (cytosol)

6. Dimethylallyl-diphosphate:isopentenyl-diphosphate, EC 2.5.1.1, 2.5.1.10, 2.5.1.29
   Isopentenyldiphosphate + DMAPP => PPi + Geranyldiphosphate  (cytosol)

7. Geranyl-diphosphate:isopentenyl-diphosphate geranyltrans-transferase, EC 2.5.1.1, 2.5.1.10, 2.5.1.29
   Isopentenyldiphosphate + Geranyldiphosphate => PPi + Farnesyldiphosphate  (cytosol)

8. trans,trans-Farnesyl-diphosphate:isopentenyl-diphosphate, EC 2.5.1.29
   Isopentenyldiphosphate + Farnesyldiphosphate => PPi + Geranylgeranyl diphosphate  (cytosol)

9. decaprenyl synthase, EC 2.5.1.91
   7 Isopentenyldiphosphate + Farnesyldiphosphate => 7 PPi + all trans Decaprenyl diphosphate  (cytosol)

10. di-trans,poly-cis-Decaprenyl-diphosphate:isopentenyl-diphosphate, EC 2.5.1.31
   7 Isopentenyldiphosphate + trans,trans,cis-Geranylgeranyl diphosphate => 7 PPi + Bactoprenyl diphosphate  (cytosol)

11. CTP: 2-C-Methyl-D-erythritol 4-phosphate cytidylyltransferase, EC 2.7.7.60
   CTP + 2-C-methyl-D-erythritol4-phosphate <=> PPi + 4--cytidine5-diphospho-2-C-methyl-D-erythritol  (cytosol)

12. ATP: 4-(Cytidine 5'-diphospho)-2-C-methyl-D-erythritol, EC 2.7.1.148
   ATP + 4--cytidine5-diphospho-2-C-methyl-D-erythritol <=> ADP + 2-phospho-4--cytidine5-diphospho-2-C-methyl-D-erythritol  (cytosol)

13. 2-Phospho-4-(cytidine 5'-diphospho)-2-C-methyl-D-erythritol, EC 4.6.1.12
   CMP + 2-C-methyl-D-erythritol2-4-cyclodiphosphate => 2-phospho-4--cytidine5-diphospho-2-C-methyl-D-erythritol  (cytosol)

14. (E)-4-hydroxy-3-methylbut-2-en-1-yl-diphosphate:oxidized ferredoxinoxidoreductase (hydrating), EC 1.17.7.1
   2-C-methyl-D-erythritol2-4-cyclodiphosphate + 2 Reducedferredoxin <=> H2O + 1-Hydroxy-2-methyl-2-butenyl 4-diphosphate + 2 Oxidizedferredoxin  (cytosol)

15. isopentenyl-diphosphate:NAD(P)+ oxidoreductase, EC 1.17.1.2
   NADPH + H+ + 1-Hydroxy-2-methyl-2-butenyl 4-diphosphate => H2O + NADP + Isopentenyldiphosphate  (cytosol)

16. 1-hydroxy-2-methyl-2-(E)-butenyl 4-diphosphate reductase (dmpp), EC 1.17.1.2
   NADH + H+ + 1-Hydroxy-2-methyl-2-butenyl 4-diphosphate => H2O + NAD + DMAPP  (cytosol)